One subsystem of Path2Models BMID000000141196, a genome-scale metabolic model of Frankia sp. (strain CcI3): 14 reactions and 17 genes.
The model assigns no subsystems; reactions are grouped by the KEGG pathway of their KEGG reaction, so a group may be only a fragment of its pathway. Arrows are two-way because the pipeline did not curate directions.

- 2 H2O + 2 1,4-benzoquinone <-> 2 hydroquinone + dioxygen in the intracellular. Hydroquinone:oxygen oxidoreductase (EC 1.14.18.1), encoded by Francci3_0237. KEGG R02363.
- 5,6-dimethylbenzimidazole + H2O + D-erythrose 4-phosphate(2-) <-> FMNH2 + dioxygen in the intracellular. R09083 (EC 1.14.99.40), encoded by Francci3_2878. KEGG R09083.
- 2 H(+) + flavin mononucleotide + NADPH <-> FMNH2 + NADP(+) in the intracellular. FMNH2:NADP+ oxidoreductase (EC 1.5.1.-, 1.5.1.29, 1.5.1.38, 1.5.1.39), encoded by Francci3_3454 or MetaCyc_GI1F_214_MONOMER or MetaCyc_GI1F_1684_MONOMER or MetaCyc_GI1F_1919_MONOMER or MetaCyc_GI1F_3497_MONOMER or MetaCyc_GI1F_4223_MONOMER. KEGG R05706.
- 2 H(+) + NADH(2-) + flavin mononucleotide <-> FMNH2 + NAD(+) in the intracellular. FMNH2:NAD+ oxidoreductase (EC 1.5.1.-, 1.5.1.29, 1.5.1.39, 1.5.1.41, 1.5.1.42), encoded by Francci3_3454. KEGG R05705.
- H(+) + 5-amino-6-(5-phospho-D-ribosylamino)uracil + NADPH <-> 5-amino-6-(5-phospho-D-ribitylamino)uracil + NADP(+) in the intracellular. 5-amino-6-(5-phosphoribitylamino)uracil:NADP+ 1'-oxidoreductase (EC 1.1.1.193), encoded by Francci3_1181. KEGG R03458.
- 5-amino-6-(D-ribitylamino)uracil + phosphate <-> 5-amino-6-(5-phospho-D-ribitylamino)uracil + H2O in the intracellular. R07280 (EC 3.1.3.-), no gene assigned. KEGG R07280.
- H(+) + ATP + flavin mononucleotide <-> diphosphate(3-) + FAD in the intracellular. ATP:FMN adenylyltransferase (EC 2.7.7.2), encoded by Francci3_3557 or MetaCyc_GI1F_3600_MONOMER. KEGG R00161.
- 3 H2O + GTP <-> 2 H(+) + diphosphate(3-) + formate + 2,5-diamino-4-hydroxy-6-(5-phosphonatoribosylamino)pyrimidine(3-) in the intracellular. GTP 7,8-8,9-dihydrolase (diphosphate-forming) (EC 3.5.4.25), encoded by Francci3_3186 or MetaCyc_GI1F_3226_MONOMER. KEGG R00425.
- H(+) + H2O + 2,5-diamino-4-hydroxy-6-(5-phosphonatoribosylamino)pyrimidine(3-) <-> NH4(+) + 5-amino-6-(5-phospho-D-ribosylamino)uracil in the intracellular. 2,5-Diamino-6-hydroxy-4-(5-phosphoribosylamino)-pyrimidine 2-aminohydrolase (EC 3.5.4.26), no gene assigned. KEGG R03459.
- H(+) + 1-deoxy-L-glycero-tetrulose 4-phosphate + formate <-> D-ribulose 5-phosphate(2-) in the intracellular. D-ribulose 5-phosphate formate-lyase (L-3,4-dihydroxybutan-2-one 4-phosphate-forming) (EC 4.1.99.12), encoded by Francci3_3186 or MetaCyc_GI1F_3226_MONOMER. KEGG R07281.
- H(+) + flavin mononucleotide + ADP <-> riboflavin + ATP in the intracellular. ATP:riboflavin 5'-phosphotransferase (EC 2.7.1.26), encoded by Francci3_3557 or MetaCyc_GI1F_3600_MONOMER. KEGG R00549.
- H(+) + riboflavin + 5-amino-6-(D-ribitylamino)uracil <-> H(+) + 2 6,7-dimethyl-8-(1-D-ribityl)lumazine in the intracellular. 6,7-Dimethyl-8-(1-D-ribityl)lumazine:6,7-dimethyl-8-(1-D-ribityl)lumazine 2,3-butanediyltransferase (EC 2.5.1.9), encoded by Francci3_3187 or MetaCyc_GI1F_3225_MONOMER or MetaCyc_GI1F_3227_MONOMER. KEGG R00066.
- H(+) + 6,7-dimethyl-8-(1-D-ribityl)lumazine + 2 H2O + phosphate <-> H(+) + 1-deoxy-L-glycero-tetrulose 4-phosphate + 5-amino-6-(D-ribitylamino)uracil in the intracellular. 5-amino-6-(D-ribitylamino)uracil butanedionetransferase (EC 2.5.1.78, 2.5.1.9), encoded by Francci3_3185 or MetaCyc_GI1F_3225_MONOMER. KEGG R04457.
- H(+) + CDP + flavin mononucleotide <-> riboflavin + CTP(3-) in the intracellular. CTP:riboflavin 5'-phosphotransferase (EC 2.7.1.161), encoded by Francci3_3557. KEGG R08574.

Genes: Francci3_3186, MetaCyc_GI1F_3226_MONOMER, Francci3_0237, Francci3_3557, MetaCyc_GI1F_3600_MONOMER, Francci3_1181, Francci3_3185, MetaCyc_GI1F_3225_MONOMER, Francci3_3187, MetaCyc_GI1F_3227_MONOMER, Francci3_3454, MetaCyc_GI1F_214_MONOMER, MetaCyc_GI1F_1684_MONOMER, MetaCyc_GI1F_1919_MONOMER, MetaCyc_GI1F_3497_MONOMER, MetaCyc_GI1F_4223_MONOMER, Francci3_2878

Subsystem: Riboflavin metabolism